# De Novo Triacylglycerol Biosynthesis TG(24:0/22:1(13Z)/22:1(13Z)) (SMP0020352, PW021227)

Organism: Homo sapiens
Category: Metabolic

## Reactions and transport
1. NADH + Dihydroxyacetone phosphate + Hydrogen Ion => NAD + Glycerol 3-phosphate; catalyst: Glycerol-3-phosphate dehydrogenase [NAD(+)], cytoplasmic (GPD1)
2. Tetracosanoyl-CoA + Glycerol 3-phosphate => Coenzyme A + LPA(24:0/0:0); catalyst: Glycerol-3-phosphate acyltransferase 1, mitochondrial (GPAM)
3. LPA(24:0/0:0) + Erucoyl-CoA => Coenzyme A + PA(24:0/22:1(13Z)); catalyst: 1-acyl-sn-glycerol-3-phosphate acyltransferase alpha (AGPAT1)
4. Water + PA(24:0/22:1(13Z)) => DG(24:0/22:1(13Z)/0:0) + Phosphate; catalyst: Phosphatidate phosphatase LPIN1 (LPIN1)
5. DG(24:0/22:1(13Z)/0:0) + Erucoyl-CoA => Coenzyme A + TG(24:0/22:1(13Z)/22:1(13Z)); catalyst: Diacylglycerol O-acyltransferase 1 (DGAT1)

## Linked pathways
Glycolysis via Dihydroxyacetone phosphate

## Proteins
Glycerol-3-phosphate acyltransferase 1, mitochondrial (GPAM, Q9HCL2); Glycerol-3-phosphate dehydrogenase [NAD(+)], cytoplasmic (GPD1, P21695); 1-acyl-sn-glycerol-3-phosphate acyltransferase alpha (AGPAT1, Q99943); Diacylglycerol O-acyltransferase 1 (DGAT1, O75907); Phosphatidate phosphatase LPIN1 (LPIN1, Q14693)

## Metabolites
Coenzyme A; DG(24:0/22:1(13Z)/0:0); Dihydroxyacetone phosphate; Erucoyl-CoA; Glycerol 3-phosphate; Hydrogen Ion; LPA(24:0/0:0); NAD; NADH; PA(24:0/22:1(13Z)); Phosphate; TG(24:0/22:1(13Z)/22:1(13Z)); Tetracosanoyl-CoA; Water

## Description
A triglyceride (TG, triacylglycerol, TAG, or triacylglyceride) is an ester derived from glycerol and three fatty acids. Triglycerides are the main constituents of body fat in humans and other animals, as well as vegetable fat. They are also present in the blood to enable the bidirectional transference of adipose fat and blood glucose from the liver, and are a major component of human skin oils. (Wikipedia) De novo biosynthesis of triglycerides is also known as the phosphatidic acid pathway, and it is mainly associated with the liver and adipose tissue. All membrane-localized enzymes are coloured dark green in the image. First, dihydroxyacetone phosphate (or glycerone phosphate) from glycolysis is used by the cytosolic enzyme glycerol-3-phosphate dehydrogenase [NAD(+)] to synthesize sn-glycerol 3-phosphate. Second, the mitochondrial outer membrane enzyme glycerol-3-phosphate acyltransferase esterifies an acyl-group to the sn-1 position of sn-glycerol 3-phosphate to form 1-acyl-sn-glycerol 3-phosphate (lysophosphatidic acid or LPA). The next three steps are localized to the endoplasmic reticulum membrane. The enzyme 1-acyl-sn-glycerol-3-phosphate acyltransferase converts LPA into phosphatidic acid (1,2-diacyl-sn-glycerol 3-phosphate) by esterifying an acyl-group to the sn-2 position of the glycerol backbone. Next, magnesium-dependent phosphatidate phosphatase catalyzes the conversion of phosphatidic acid into diacylglycerol. Last, the enzyme diacylglycerol O-acyltransferase synthesizes triacylglycerol from diacylglycerol and a fatty acyl-CoA.

## References
PMID 18238778, PMID 21873652, PMID 16214399, PMID 8944226, PMID 24549054, PMID 7772607, PMID 14702039, PMID 17974005